blankName (saracardoso/Metabolic_Models): Acylglycerides metabolism
Organism: Homo sapiens
21 reactions and 39 genes.

1. MAR00001, EC 3.1.1.34, 3.1.1.23
   chylomicron → chylomicron remnant + 77243 TAG-chylomicron pool  (extracellular)
   Genes: MGLL or ABHD12 or SDC1 or HSPG2 or ABHD6 or LPL or GPIHBP1
   Evidence: PMID 3942763, 1279089, 5057882, 8728311, 16200213 Closed in the default model.

2. MAR00002, EC 3.1.1.34
   H2O + TAG-chylomicron pool → 1,2-diacylglycerol-chylomicron pool + fatty acid-chylomicron pool  (extracellular)
   Genes: LPL
   KEGG R02250 Closed in the default model.

3. MAR00003, EC 3.1.1.3
   1,2-diacylglycerol-chylomicron pool + H2O → 1-acylglycerol-chylomicron pool + fatty acid-chylomicron pool  (extracellular)
   Genes: PNPLA4 or LIPE or PNPLA3 or LIPG or AADAC or DAGLA or DAGLB or LIPC or CEL or PNLIP or PNPLA2 or LIPF or PNLIPRP1 or PNLIPRP3 or PNLIPRP2
   Evidence: PMID 11040182, 1379598, 11812220, 15224187
   KEGG R02687 Closed in the default model.

4. MAR00005, EC 3.1.1.23
   1-acylglycerol-chylomicron pool + H2O → glycerol + fatty acid-chylomicron pool  (cytosol)
   Genes: MGLL or ABHD12 or ABHD6
   Evidence: PMID 2318975, 15272052, 8526865, 889853, 9341166
   KEGG R01351 Closed in the default model.

5. MAR00449, EC 1.1.5.3
   FAD + sn-glycerol-3-phosphate → DHAP + FADH2  (mitochondria)
   Genes: GPD2
   Evidence: PMID 7821823, 8687421, 8163052
   KEGG R00848; MetaNetX MNXR99875 Closed in the default model.

6. MAR00668, EC 3.1.1.3
   1,2-diacylglycerol-LD-PI pool + H2O → 1-acylglycerol-LD-PI pool + H+ + fatty acid pool  (cytosol)
   Genes: PNPLA4 or LIPE or PNPLA3 or LIPG or AADAC or DAGLA or DAGLB or LIPC or CEL or PNLIP or PNPLA2 or LIPF or PNLIPRP1 or PNLIPRP3 or PNLIPRP2
   Evidence: PMID 11812220, 15224187
   KEGG R02687

7. MAR00683, EC 3.1.1.23
   1-acylglycerol-LD-PI pool + H2O → glycerol + H+ + fatty acid pool  (cytosol)
   Genes: MGLL or ABHD12 or ABHD6
   Evidence: PMID 15272052, 8526865, 889853, 9341166
   KEGG R01351

8. MAR00669, EC 3.1.1.3
   1,2-diacylglycerol-LD-PC pool + H2O → 1-acylglycerol-LD-PC pool + H+ + fatty acid pool  (cytosol)
   Genes: PNPLA4 or LIPE or PNPLA3 or LIPG or AADAC or DAGLA or DAGLB or LIPC or CEL or PNLIP or PNPLA2 or LIPF or PNLIPRP1 or PNLIPRP3 or PNLIPRP2
   Evidence: PMID 11812220, 15224187
   KEGG R02687 Closed in the default model.

9. MAR00680, EC 3.1.1.23
   1-acylglycerol-LD-PC pool + H2O → glycerol + H+ + fatty acid pool  (cytosol)
   Genes: MGLL or ABHD12 or ABHD6
   Evidence: PMID 15272052, 8526865, 889853, 9341166
   KEGG R01351 Closed in the default model.

10. MAR00670, EC 3.1.1.3
   1,2-diacylglycerol-LD-PE pool + H2O → 1-acylglycerol-LD-PE pool + H+ + fatty acid pool  (cytosol)
   Genes: PNPLA4 or LIPE or PNPLA3 or LIPG or AADAC or DAGLA or DAGLB or LIPC or CEL or PNLIP or PNPLA2 or LIPF or PNLIPRP1 or PNLIPRP3 or PNLIPRP2
   Evidence: PMID 11812220, 15224187
   KEGG R02687

11. MAR00681, EC 3.1.1.23
   1-acylglycerol-LD-PE pool + H2O → glycerol + H+ + fatty acid pool  (cytosol)
   Genes: MGLL or ABHD12 or ABHD6
   Evidence: PMID 15272052, 8526865, 889853, 9341166
   KEGG R01351

12. MAR00671, EC 3.1.1.3
   1,2-diacylglycerol-LD-PS pool + H2O → 1-acylglycerol-LD-PS pool + H+ + fatty acid pool  (cytosol)
   Genes: PNPLA4 or LIPE or PNPLA3 or LIPG or AADAC or DAGLA or DAGLB or LIPC or CEL or PNLIP or PNPLA2 or LIPF or PNLIPRP1 or PNLIPRP3 or PNLIPRP2
   Evidence: PMID 11812220, 15224187
   KEGG R02687 Closed in the default model.

13. MAR00682, EC 3.1.1.23
   1-acylglycerol-LD-PS pool + H2O → glycerol + H+ + fatty acid pool  (cytosol)
   Genes: MGLL or ABHD12 or ABHD6
   Evidence: PMID 15272052, 8526865, 889853, 9341166
   KEGG R01351 Closed in the default model.

14. MAR00672, EC 3.1.1.3
   1,2-diacylglycerol-LD-SM pool + H2O → 1-acylglycerol-LD-SM pool + H+ + fatty acid pool  (cytosol)
   Genes: PNPLA4 or LIPE or PNPLA3 or LIPG or AADAC or DAGLA or DAGLB or LIPC or CEL or PNLIP or PNPLA2 or LIPF or PNLIPRP1 or PNLIPRP3 or PNLIPRP2
   Evidence: PMID 11812220, 15224187
   KEGG R02687 Closed in the default model.

15. MAR00684, EC 3.1.1.23
   1-acylglycerol-LD-SM pool + H2O → glycerol + H+ + fatty acid pool  (cytosol)
   Genes: MGLL or ABHD12 or ABHD6
   Evidence: PMID 15272052, 8526865, 889853, 9341166
   KEGG R01351 Closed in the default model.

16. MAR07588, EC 2.3.1.42
   DHAP + acyl-CoA pool → acylglycerone-phosphate + CoA  (cytosol)
   Genes: GNPAT
   KEGG R01013; MetaNetX MNXR97362

17. MAR00604, EC 2.7.1.107
   1,2-diacylglycerol-LD-TAG pool + ATP → ADP + H+ + phosphatidate-LD-TAG pool  (cytosol)
   Genes: DGKG or DGKA or DGKD or DGKH or DGKB or DGKQ or DGKZ or DGKE or DGKI or DGKK
   KEGG R02240 Closed in the default model.

18. MAR00605, EC 2.3.1.20, 2.3.1.22
   1,2-diacylglycerol-LD-TAG pool + acyl-CoA pool → CoA + TAG-LD pool  (cytosol)
   Genes: DGAT2 or MOGAT3 or MOGAT1 or MOGAT2 or DGAT1
   Evidence: PMID 9789033
   KEGG R02251 Closed in the default model.

19. MAR00665, EC 3.1.1.3
   H2O + TAG-LD pool → 1,2-diacylglycerol-LD-TAG pool + H+ + fatty acid pool  (cytosol)
   Genes: PNPLA4 or LIPE or PNPLA3 or LIPG or AADAC or DAGLA or DAGLB or LIPC or CEL or PNLIP or PNPLA2 or LIPF or PNLIPRP1 or PNLIPRP3 or PNLIPRP2
   Evidence: PMID 11812220, 15224187
   KEGG R02250 Closed in the default model.

20. MAR00667, EC 3.1.1.3
   1,2-diacylglycerol-LD-TAG pool + H2O → 1-acylglycerol-LD-TG1 pool + H+ + fatty acid pool  (cytosol)
   Genes: PNPLA4 or LIPE or PNPLA3 or LIPG or AADAC or DAGLA or DAGLB or LIPC or CEL or PNLIP or PNPLA2 or LIPF or PNLIPRP1 or PNLIPRP3 or PNLIPRP2
   Evidence: PMID 11812220, 15224187
   KEGG R02687 Closed in the default model.

21. MAR00679, EC 3.1.1.23
   1-acylglycerol-LD-TG1 pool + H2O → glycerol + H+ + fatty acid pool  (cytosol)
   Genes: MGLL or ABHD12 or ABHD6
   Evidence: PMID 15272052, 8526865, 889853, 9341166
   KEGG R01351 Closed in the default model.